Pathway: Degradation of aromatic compounds - Methanosarcina barkeri 227
KEGG pathway mbar01220
Organism: Methanosarcina barkeri 227 (Prokaryotes > Archaea > Methanobacteriota > Methanosarcina)
Genes are placed on KEGG's reference pathway by orthology. The organism may not use every step.
Class: Pathway map

## Reactions
2-Carboxy-2,5-dihydro-5-oxofuran-2-acetate => 2-Oxo-2,3-dihydrofuran-5-acetate. 2-Carboxy-2,5-dihydro-5-oxofuran-2-acetate <=> 2-Oxo-2,3-dihydrofuran-5-acetate + CO2 (R03470, EC 4.1.1.44). Catalysed by 4-carboxymuconolactone decarboxylase: MSBR2_2102.
Phenol => 4-Hydroxybenzoate. 4-Hydroxybenzoate <=> Phenol + CO2 (R01238, EC 4.1.1.61). Catalysed by flavin prenyltransferase: MSBR2_1842.
1-Hydroxymethylnaphthalene => 1-Naphthaldehyde. 1-Hydroxymethylnaphthalene + NAD+ <=> 1-Naphthaldehyde + NADH + H+ (R06917, EC 1.1.1.1). Catalysed by alcohol dehydrogenase: MSBR2_0737.
(2-Naphthyl)methanol => 2-Naphthaldehyde. (2-Naphthyl)methanol + NAD+ <=> 2-Naphthaldehyde + NADH + H+ (R06927, EC 1.1.1.1). Catalysed by alcohol dehydrogenase: MSBR2_0737.
